Cardiolipin Biosynthesis CL(a-13:0/18:2(9Z,11Z)/a-17:0/i-21:0)[rac] (SMP0406489)

Organism: Mus musculus
Category: Metabolite Pathway / Metabolic

Description:
Cardiolipin (CL) is an important component of the inner mitochondrial membrane where it constitutes about 20% of the total lipid composition. It is essential for the optimal function of numerous enzymes that are involved in mitochondrial energy metabolism (Wikipedia). Cardiolipin biosynthesis occurs mainly in the mitochondria, but there also exists an alternative synthesis route for CDP-diacylglycerol that takes place in the endoplasmic reticulum. This second route may supplement this pathway. All membrane-localized enzymes are coloured dark green in the image. First, dihydroxyacetone phosphate (or glycerone phosphate) from glycolysis is used by the cytosolic enzyme glycerol-3-phosphate dehydrogenase [NAD(+)] to synthesize sn-glycerol 3-phosphate. Second, the mitochondrial outer membrane enzyme glycerol-3-phosphate acyltransferase esterifies an acyl-group to the sn-1 position of sn-glycerol 3-phosphate to form 1-acyl-sn-glycerol 3-phosphate (lysophosphatidic acid or LPA). Third, the enzyme 1-acyl-sn-glycerol-3-phosphate acyltransferase converts LPA into phosphatidic acid (PA or 1,2-diacyl-sn-glycerol 3-phosphate) by esterifying an acyl-group to the sn-2 position of the glycerol backbone. PA is then transferred to the inner mitochondrial membrane to continue cardiolipin synthesis. Fourth, magnesium-dependent phosphatidate cytidylyltransferase catalyzes the conversion of PA into CDP-diacylglycerol. Fifth, CDP-diacylglycerol--glycerol-3-phosphate 3-phosphatidyltransferase synthesizes phosphatidylglycerophosphate (PGP). Sixth, phosphatidylglycerophosphatase and protein-tyrosine phosphatase dephosphorylates PGP to form phosphatidylglycerol (PG). Last, cardiolipin synthase catalyzes the synthesis of cardiolipin by transferring a phosphatidyl group from a second CDP-diacylglycerol to PG. It requires a divalent metal cation cofactor.

References:
PMID 3027100, PMID 3755721, PMID 3015943, PMID 1721057, PMID 16682971, PMID 16141072